Glutamate metabolism in an organism or community that the file does not name
Subsystem of P3_G8 (Mvgnu/glyclact), a genome-scale metabolic model of an organism or community that the file does not name. It holds 7 reactions and 13 genes.
The model file names no subsystems; reactions are grouped by the subsystem or pathway that their identifiers have in BiGG, VMH, KEGG or MetaCyc, so a group may be only a fragment of its pathway.

1. Glutamine synthetase, EC 6.3.1.2
   ATP + L-Glutamate + Ammonium → ADP + L-Glutamine + H+ + Phosphate  (cytosol)
   Genes: MAJGOJGM_00067 or MAJGOJGM_01255 or MAJGOJGM_01281

2. Glutaminase, EC 1.4.1.13, 1.4.7.1, 3.5.1.2, 3.5.1.38, 4.3.3.6, 6.3.4.2, 6.3.5.2, 6.3.5.4, 6.3.5.5
   L-Glutamine + H2O → L-Glutamate + Ammonium  (cytosol)
   Genes: MAJGOJGM_04168

3. Glutamate Decarboxylase, EC 4.1.1.15
   L-Glutamate + H+ → 4-Aminobutanoate + CO2  (cytosol)
   Genes: MAJGOJGM_01170 or MAJGOJGM_02693

4. Glutamate dehydrogenase  NAD, EC 1.4.1.2, 1.4.1.3, 1.4.1.4
   L-Glutamate + H2O + Nicotinamide adenine dinucleotide ⇌ 2-Oxoglutarate + H+ + Nicotinamide adenine dinucleotide - reduced + Ammonium  (cytosol)
   Genes: MAJGOJGM_02984 or MAJGOJGM_04674

5. Glutamate dehydrogenase (NADP), EC 1.4.1.13, 1.4.1.3, 1.4.1.4
   L-Glutamate + H2O + Nicotinamide adenine dinucleotide phosphate ⇌ 2-Oxoglutarate + H+ + Nicotinamide adenine dinucleotide phosphate - reduced + Ammonium  (cytosol)
   Genes: MAJGOJGM_02291 or MAJGOJGM_04707

6. Glutamate synthase  NADH2, EC 1.4.1.14
   2-Oxoglutarate + L-Glutamine + H+ + Nicotinamide adenine dinucleotide - reduced → 2 L-Glutamate + Nicotinamide adenine dinucleotide  (cytosol)
   Genes: MAJGOJGM_02291

7. Glutamate synthase (NADPH), EC 1.4.1.13
   2-Oxoglutarate + L-Glutamine + H+ + Nicotinamide adenine dinucleotide phosphate - reduced → 2 L-Glutamate + Nicotinamide adenine dinucleotide phosphate  (cytosol)
   Genes: MAJGOJGM_02291 or MAJGOJGM_06914 or (MAJGOJGM_05767 and MAJGOJGM_05768)